PEP-dependent transporter in an organism or community that the file does not name
Subsystem of SRR9274917.asm1 (Gibbons-Lab/2021_microbiome_course_data), a genome-scale metabolic model of an organism or community that the file does not name. It holds 3 reactions and 2 genes.
The model file names no subsystems; reactions are grouped by the subsystem or pathway that their identifiers have in BiGG, VMH, KEGG or MetaCyc, so a group may be only a fragment of its pathway.

1. FUCpts
   L-fuculose [extracellular space] + Phosphoenolpyruvate [cytosol] => L-Fuculose 1-phosphate [cytosol] + Pyruvate [cytosol]

2. GLCADpts
   Alpha D-glucose [extracellular space] + Phosphoenolpyruvate [cytosol] => Alpha-D-glucose 6 phosphate [cytosol] + Pyruvate [cytosol]
   Genes: k141_32_30

3. D-sorbitol transport via PEP:Pyr PTS
   Phosphoenolpyruvate [cytosol] + D-Sorbitol [extracellular space] => Pyruvate [cytosol] + D-Sorbitol 6-phosphate [cytosol]
   Genes: k141_55_2

Genes: k141_32_30, k141_55_2